One subsystem of iHsaEC21 (MSBIDynamics/HMPV-Host-VBOF), a genome-scale metabolic model of an organism or community that the file does not name: 4 reactions and 3 genes.
The model file names no subsystems; reactions are grouped by the subsystem or pathway that their identifiers have in BiGG, VMH, KEGG or MetaCyc, so a group may be only a fragment of its pathway.

1. RXN-20382, EC 1.3.1.93
   (2E,13Z)-docos-2,13-dienoyl-CoA + NADPH + H+ <=> (13Z)-docosenoyl-CoA + NADP+  (CCO-CYTOSOL)
   Genes: TECR [HS01909]

2. RXN-20378, EC 1.3.1.93
   (2E,15Z)-tetracos-2,15-dienoyl-CoA + NADPH + H+ <=> (15Z)-tetracosenoyl-CoA + NADP+  (CCO-CYTOSOL)
   Genes: TECR [HS01909]

3. RXN-20376, EC 1.1.1.330
   (15Z)-3-oxotetracos-15-enoyl-CoA + NADPH + H+ <=> (3R,15Z)-3-hydroxytetracos-15-enoyl-CoA + NADP+  (CCO-CYTOSOL)
   Genes: HSD17B12 [HS07581]

4. RXN-20380, EC 1.1.1.330
   (13Z)-3-oxodocos-13-enoyl-CoA + NADPH + H+ <=> (3R,13Z)-3-hydroxydocos-13-enoyl-CoA + NADP+  (CCO-CYTOSOL)
   Genes: HSD17B12 [HS07581] or HADH [HS06563]

Subsystem: (9Z)-tricosene biosynthesis